Snodgrassella_alvi_wkB2GF (mSoraya/microbial_interactions): Cofactor and Prosthetic Group Biosynthesis
Organism: Snodgrassella alvi wkB2
143 reactions and 112 genes.
The model file names no subsystems; reactions are grouped by the subsystem or pathway that their identifiers have in BiGG, VMH, KEGG or MetaCyc, so a group may be only a fragment of its pathway.

1. 4-aminobenzoate synthase (ADCL), EC 4.1.3.38
   4-amino-4-deoxychorismate → 4-Aminobenzoate + H+ + Pyruvate  (cytosol)
   Genes: mltG [WP_025330088_1]

2. Dihydropteroate synthase (DHPS2), EC 2.5.1.15
   4-Aminobenzoate + 6-hydroxymethyl-dihydropterin pyrophosphate → Dihydropteroate + Diphosphate  (cytosol)
   Genes: folP [WP_038649692_1]

3. Dihydrofolate synthase (DHFS), EC 6.3.2.17
   ATP + Dihydropteroate + L-Glutamate → ADP + 7,8-Dihydrofolate + H+ + Phosphate  (cytosol)
   Genes: folC [WP_025331137_1]

4. Dihydrofolate reductase (DHFR), EC 1.5.1.3
   7,8-Dihydrofolate + H+ + Nicotinamide adenine dinucleotide phosphate - reduced ⇌ Nicotinamide adenine dinucleotide phosphate + 5,6,7,8-Tetrahydrofolate  (cytosol)
   Genes: SALWKB2_RS06120 [WP_025330797_1]

5. 1-deoxy-D-xylulose 5-phosphate synthase (DXPS), EC 2.2.1.7
   Glyceraldehyde 3-phosphate + H+ + Pyruvate → CO2 + 1-deoxy-D-xylulose 5-phosphate  (cytosol)
   Genes: dxs [WP_038649072_1]

6. 1-deoxy-D-xylulose reductoisomerase (DXPRIi), EC 1.1.1.267
   1-deoxy-D-xylulose 5-phosphate + H+ + Nicotinamide adenine dinucleotide phosphate - reduced → 2-C-methyl-D-erythritol 4-phosphate + Nicotinamide adenine dinucleotide phosphate  (cytosol)
   Genes: ispC [WP_025329700_1]

7. 2-C-methyl-D-erythritol 4-phosphate cytidylyltransferase (MEPCT), EC 2.7.7.60
   2-C-methyl-D-erythritol 4-phosphate + CTP + H+ → 4-(cytidine 5'-diphospho)-2-C-methyl-D-erythritol + Diphosphate  (cytosol)
   Genes: ispD [WP_025330288_1]

8. 4-(cytidine 5'-diphospho)-2-C-methyl-D-erythritol kinase (CDPMEK), EC 2.7.1.148
   4-(cytidine 5'-diphospho)-2-C-methyl-D-erythritol + ATP → 2-phospho-4-(cytidine 5'-diphospho)-2-C-methyl-D-erythritol + ADP + H+  (cytosol)
   Genes: ispE [WP_025330602_1]

9. 2-C-methyl-D-erythritol 2,4-cyclodiphosphate synthase (MECDPS), EC 4.6.1.12
   2-phospho-4-(cytidine 5'-diphospho)-2-C-methyl-D-erythritol → 2-C-methyl-D-erythritol 2,4-cyclodiphosphate + CMP  (cytosol)
   Genes: ispF [WP_025330289_1]

10. 2C-methyl-D-erythritol 2,4 cyclodiphosphate dehydratase (MECDPDH2)
   2-C-methyl-D-erythritol 2,4-cyclodiphosphate + Nicotinamide adenine dinucleotide - reduced → 1-hydroxy-2-methyl-2-(E)-butenyl 4-diphosphate + H2O + Nicotinamide adenine dinucleotide  (cytosol)
   Genes: ispG [WP_025330805_1]

11. 1-hydroxy-2-methyl-2-(E)-butenyl 4-diphosphate reductase (dmpp) (DMPPS), EC 1.17.1.2
   H+ + 1-hydroxy-2-methyl-2-(E)-butenyl 4-diphosphate + Nicotinamide adenine dinucleotide - reduced → Dimethylallyl diphosphate + H2O + Nicotinamide adenine dinucleotide  (cytosol)
   Genes: ispH [WP_025330165_1] or rpsA [WP_025330813_1]

12. Dimethylallyltranstransferase (DMATT), EC 2.5.1.1
   Dimethylallyl diphosphate + Isopentenyl diphosphate → Geranyl diphosphate + Diphosphate  (cytosol)
   Genes: WP_080690493.1

13. Geranyltranstransferase (GRTT), EC 2.5.1.10
   Geranyl diphosphate + Isopentenyl diphosphate → Farnesyl diphosphate + Diphosphate  (cytosol)
   Genes: SALWKB2_RS05235 [WP_051506439_1] or WP_080690493.1

14. Heme O synthase (HEMEOS), EC 2.5.1.-
   Farnesyl diphosphate + H2O + Protoheme → Heme O + Diphosphate  (cytosol)
   Genes: cyoE [WP_025330404_1]

15. Octaprenyl pyrophosphate synthase (OCTDPS), EC 2.5.1.90
   Farnesyl diphosphate + 5 Isopentenyl diphosphate → All-trans-Octaprenyl diphosphate + 5 Diphosphate  (cytosol)
   Genes: SALWKB2_RS08555 [WP_025331260_1]

16. 1,4-dihydroxy-2-naphthoate octaprenyltransferase (DHNAOT)
   1,4-Dihydroxy-2-naphthoate + All-trans-Octaprenyl diphosphate → 2-Demethylmenaquinone 8 + CO2 + H+ + Diphosphate  (cytosol)

17. S-adenosylmethione:2-demethylmenaquinone methyltransferase (AMMQT8_2)
   2-Demethylmenaquinone 8 + S-Adenosyl-L-methionine → S-Adenosyl-L-homocysteine + H+ + Menaquinone 8  (cytosol)
   Genes: ubiE [WP_025330921_1]

18. L-aspartate oxidase (ASPO4)
   L-Aspartate + Menaquinone 8 → H+ + Iminoaspartate + Menaquinol 8  (cytosol)
   Genes: nadB [WP_025330572_1]

19. Quinolinate synthase (QULNS), EC 2.5.1.72
   Dihydroxyacetone phosphate + Iminoaspartate → 2 H2O + Phosphate + Quinolinate  (cytosol)
   Genes: nadA [WP_080690446_1]

20. Nicotinate-nucleotide diphosphorylase (carboxylating) (NNDPR), EC 2.4.2.19
   2 H+ + 5-Phospho-alpha-D-ribose 1-diphosphate + Quinolinate → CO2 + Nicotinate D-ribonucleotide + Diphosphate  (cytosol)
   Genes: modD [WP_025329917_1] or nadC [WP_025330575_1]

21. Hydroxybenzoate octaprenyltransferase (HBZOPT), EC 2.5.1.39
   4-Hydroxybenzoate + All-trans-Octaprenyl diphosphate → 3-Octaprenyl-4-hydroxybenzoate + Diphosphate  (cytosol)
   Genes: ubiA [WP_025330764_1]

22. Octaprenyl-hydroxybenzoate decarboxylase (OPHBDC), EC 4.1.1.98
   3-Octaprenyl-4-hydroxybenzoate + H+ → 2-Octaprenylphenol + CO2  (cytosol)
   Genes: ubiD [WP_025330690_1]

23. 2-Octaprenylphenol hydroxylase (OPHHX)
   2-Octaprenylphenol + 0.5 O2 → 2-Octaprenyl-6-hydroxyphenol  (cytosol)
   Genes: ubiB [WP_038648989_1]

24. Undecaprenyl diphosphate synthase (UDCPDPS), EC 2.5.1, 2.5.1.31, 2.5.1.
   Farnesyl diphosphate + 8 Isopentenyl diphosphate → 8 Diphosphate + Undecaprenyl diphosphate  (cytosol)
   Genes: SALWKB2_RS00210 [WP_025329698_1]

25. 1-hydroxy-2-methyl-2-(E)-butenyl 4-diphosphate reductase (ipdp) (IPDPS), EC 1.17.1.2
   H+ + 1-hydroxy-2-methyl-2-(E)-butenyl 4-diphosphate + Nicotinamide adenine dinucleotide - reduced → H2O + Isopentenyl diphosphate + Nicotinamide adenine dinucleotide  (cytosol)
   Genes: ispH [WP_025330165_1] or rpsA [WP_025330813_1]

26. Pyridoxine 5'-phosphate synthase (PDX5PS)
   1-deoxy-D-xylulose 5-phosphate + Nicotinamide adenine dinucleotide + O-Phospho-4-hydroxy-L-threonine → CO2 + H+ + 2 H2O + Nicotinamide adenine dinucleotide - reduced + Pyridoxine 5'-phosphate + Phosphate  (cytosol)
   Genes: pdxJ [WP_025330434_1] and pdxA [WP_025331223_1]

27. Pyridoxine 5'-phosphate oxidase (PDX5POi), EC 1.4.3.5
   O2 + Pyridoxine 5'-phosphate → Hydrogen peroxide + Pyridoxal 5'-phosphate  (cytosol)
   Genes: pdxH [WP_025330597_1]

28. D-alanine transaminase (ALATA_D2)
   D-Alanine + Pyridoxal 5'-phosphate → Pyridoxamine 5'-phosphate + Pyruvate  (cytosol)
   Genes: glyA [WP_025330221_1]

29. Hypothetical enyme (HYPOE), EC 3.1.3.74
   H2O + Pyridoxamine 5'-phosphate → Phosphate + Pyridoxamine  (cytosol)

30. Pyridoxamine kinase (PYDAMK), EC 2.7.1.35
   ATP + Pyridoxamine → ADP + H+ + Pyridoxamine 5'-phosphate  (cytosol)
   Genes: pdxY [WP_025329879_1]

31. Pyridoxamine 5'-phosphate oxidase (PYAM5PO), EC 1.4.3.5
   H2O + O2 + Pyridoxamine 5'-phosphate → Hydrogen peroxide + Ammonium + Pyridoxal 5'-phosphate  (cytosol)
   Genes: pdxH [WP_025330597_1]

32. Alanine transaminase (ALATA_L2)
   L-Alanine + Pyridoxal 5'-phosphate → Pyridoxamine 5'-phosphate + Pyruvate  (cytosol)
   Genes: glyA [WP_025330221_1]

33. Pyridoxine 5'-phosphate oxidase (anaerboic (PDX5PO2)
   Nicotinamide adenine dinucleotide + Pyridoxine 5'-phosphate ⇌ Nicotinamide adenine dinucleotide - reduced + Pyridoxal 5'-phosphate + H+  (cytosol)

34. Pyridoxine 5-phosphate phosphatase (PDXPP), EC 3.1.3.74
   H2O + Pyridoxine 5'-phosphate → Phosphate + Pyridoxine  (cytosol)

35. Pyridoxine kinase (PYDXNK), EC 2.7.1.35
   ATP + Pyridoxine → ADP + H+ + Pyridoxine 5'-phosphate  (cytosol)
   Genes: pdxY [WP_025329879_1]

36. S-adenosylmethione:2-demthylmenaquinole methyltransferase (menaquinone 8) (AMMQLT8), EC 2.1.1.163
   2-Demethylmenaquinol 8 + S-Adenosyl-L-methionine → S-Adenosyl-L-homocysteine + H+ + Menaquinol 8  (cytosol)
   Genes: SALWKB2_RS05290 [WP_025330638_1] or ubiE [WP_025330921_1]

37. Aspartate 1-decarboxylase (ASP1DC), EC 4.1.1.15
   L-Aspartate + H+ → Beta-Alanine + CO2  (cytosol)
   Genes: SALWKB2_RS01385 [WP_025329908_1]

38. Pantothenate synthase (PANTS), EC 6.3.2.1
   Beta-Alanine + ATP + (R)-Pantoate → AMP + H+ + (R)-Pantothenate + Diphosphate  (cytosol)
   Genes: panC [WP_025330485_1]

39. Pantothenate kinase (PNTK), EC 2.7.1.33
   ATP + (R)-Pantothenate → D-4'-Phosphopantothenate + ADP + H+  (cytosol)

40. L-aspartate oxidase (ASPO3)
   L-Aspartate + Ubiquinone-8 → H+ + Iminoaspartate + Ubiquinol-8  (cytosol)
   Genes: nadB [WP_025330572_1]

41. L-aspartate oxidase (ASPO5), EC 1.5.99
   L-Aspartate + Fumarate → H+ + Iminoaspartate + Succinate  (cytosol)
   Genes: nadB [WP_025330572_1]

42. L-aspartate oxidase (ASPO6), EC 1.4.3.16
   L-Aspartate + O2 → H+ + Hydrogen peroxide + Iminoaspartate  (cytosol)
   Genes: nadB [WP_025330572_1]

43. Biotin synthase (ala-L producing) (BTS2)
   L-Cysteine + Dethiobiotin → L-Alanine + Biotin + 2 H+  (cytosol)
   Genes: bioB [WP_025330724_1]

44. Biotin synthase (BTS3r), EC 2.8.1.6
   Dethiobiotin + 2 Sulfur ⇌ Biotin + Hydrogen sulfide  (cytosol)

45. Biotin synthase (BTS4), EC 2.8.1.6
   S-Adenosyl-L-methionine + Dethiobiotin + Sulfur → Biotin + 5'-Deoxyadenosine + H+ + L-Methionine  (cytosol)
   Genes: bioB [WP_025330724_1]

46. 5'-deoxyadenosine nuclosidase (5DOAN)
   5'-Deoxyadenosine + H2O → 5'-deoxyribose + Adenine  (cytosol)

47. Cyclic pyranopterin monophosphate synthase (CPMPS), EC 4.1.99.18
   GTP + H2O → Cyclic pyranopterin monophosphate + Diphosphate  (cytosol)
   Genes: moaA [WP_025330252_1] and moaC [WP_025331174_1]

48. Molybdopterin synthase (MPTS)
   Cyclic pyranopterin monophosphate + Cu2+ + 2 MoaD Protein with thiocarboxylate → 5 H+ + 2 MoaD Protein with carboxylate + Molybdopterin  (cytosol)
   Genes: SALWKB2_RS03225 [WP_025330250_1] and SALWKB2_RS03230 [WP_025330251_1]

49. Molybdopterin synthase sulfurylase (MPTSS)
   ATP + H+ + MoaD Protein with carboxylate → MoaD Protein with bound AMP + Diphosphate  (cytosol)
   Genes: SALWKB2_RS06520 [WP_038649568_1] or SALWKB2_RS11455 [WP_099048795_1]

50. MoaD sulfuration (nadh, assumed) (MOADSUx)
   IscS with bound sulfur + MoaD Protein with bound AMP + Nicotinamide adenine dinucleotide - reduced → AMP + IscS sulfur acceptor protein + MoaD Protein with thiocarboxylate + Nicotinamide adenine dinucleotide  (cytosol)
   Genes: SALWKB2_RS02840 [WP_025330176_1] and SALWKB2_RS03230 [WP_025330251_1]

51. ISC Cysteine desulfuration (ICYSDS)
   L-Cysteine + IscS sulfur acceptor protein → L-Alanine + IscS with bound sulfur  (cytosol)
   Genes: SALWKB2_RS02840 [WP_025330176_1]

52. ISC [2Fe-2S] regeneration (I2FE2SR)
   [2Fe-1S] desulfurated iron-sulfur cluster + IscS with bound sulfur + IscU scaffold protein → 4 H+ + IscS sulfur acceptor protein + IscU with bound [2Fe-2S] cluster  (cytosol)
   Genes: iscU [WP_025330175_1] and SALWKB2_RS02840 [WP_025330176_1]

53. ISC [2Fe-2S] Synthesis II (I2FE2SS2)
   Flavin adenine dinucleotide reduced + 2 Fe2+ + 2 IscS with bound sulfur + IscU with bound [2Fe-2S] cluster → Flavin adenine dinucleotide oxidized + 6 H+ + 2 IscS sulfur acceptor protein + IscU with two bound [2Fe-2S] clusters  (cytosol)
   Genes: cyaY [WP_025329906_1] and iscU [WP_025330175_1] and SALWKB2_RS02840 [WP_025330176_1]

54. ISC [4Fe-4S] Reduction (I4FE4SR)
   Flavin adenine dinucleotide reduced + 2 H+ + IscU with two bound [2Fe-2S] clusters → Flavin adenine dinucleotide oxidized + IscU with bound [4Fe-4S] cluster  (cytosol)
   Genes: iscU [WP_025330175_1]

55. ISC [4Fe-4S] Transfer (I4FE4ST)
   4 H+ + IscU with bound [4Fe-4S] cluster → [4Fe-4S] iron-sulfur cluster + IscU scaffold protein  (cytosol)
   Genes: iscA [WP_025330173_1] and iscU [WP_025330175_1]

56. Lipoate synthase (LIPOS)
   [4Fe-4S] iron-sulfur cluster + 2 S-Adenosyl-L-methionine + H+ + Nicotinamide adenine dinucleotide + Octanoate (protein bound) → [2Fe-2S] iron-sulfur cluster + 2 5'-Deoxyadenosine + 2 Fe2+ + Lipoate (protein bound) + 2 L-Methionine + Nicotinamide adenine dinucleotide - reduced  (cytosol)
   Genes: lipA [WP_025330040_1]

57. Biotin synthase (BTS5)
   [2Fe-2S] iron-sulfur cluster + S-Adenosyl-L-methionine + Dethiobiotin → [2Fe-1S] desulfurated iron-sulfur cluster + Biotin + 5'-Deoxyadenosine + H+ + L-Methionine  (cytosol)
   Genes: bioB [WP_025330724_1]

58. Ferrochelatase (FCLT), EC 4.99.1.1
   Fe2+ + Protoporphyrin → 2 H+ + Protoheme  (cytosol)
   Genes: hemH [WP_025330954_1]

59. Sirohydrochlorin ferrochelatase (SHCHF), EC 4.99.1.4
   Fe2+ + Sirohydrochlorin → 3 H+ + Siroheme  (cytosol)
   Genes: cysG [WP_025331756_1]

60. ISC [2Fe-2S] Transfer (I2FE2ST)
   4 H+ + IscU with bound [2Fe-2S] cluster → [2Fe-2S] iron-sulfur cluster + IscU scaffold protein  (cytosol)
   Genes: iscA [WP_025330173_1] and iscU [WP_025330175_1]

61. Molybdopterin adenylyltransferase (MPTAT), EC 2.7.7.75
   ATP + H+ + Molybdopterin → Adenylated molybdopterin + Diphosphate  (cytosol)
   Genes: mog [WP_025331175_1]

62. Bis-molybdenum cofactor synthase (BMOCOS)
   Molybdenum cofactor + Adenylated molybdopterin → AMP + Bis-molybdenum cofactor + Cu2+  (cytosol)
   Genes: SALWKB2_RS03215 [WP_025330248_1]

63. Bis-molybdopterin guanine dinucleotide synthase (single GDP) (BMOGDS1)
   Bis-molybdenum cofactor + GTP + H+ → Bis-molybdopterin mono-guanine dinucleotide + Diphosphate  (cytosol)
   Genes: WP_080690437.1

64. Bis-molybdopterin guanine dinucleotide synthase (BMOGDS2)
   Bis-molybdopterin mono-guanine dinucleotide + GTP + H+ → Bis-molybdopterin guanine dinucleotide + Diphosphate  (cytosol)
   Genes: WP_080690437.1

65. Molybdenum cofactor synthase (MOCOS)
   2 H+ + Molybdate + Adenylated molybdopterin → AMP + Cu2+ + H2O + Molybdenum cofactor  (cytosol)
   Genes: SALWKB2_RS03215 [WP_025330248_1]

66. 3,4-Dihydroxy-2-butanone-4-phosphate synthase (DB4PS), EC 4.1.99.12
   D-Ribulose 5-phosphate → 3,4-dihydroxy-2-butanone 4-phosphate + Formate + H+  (cytosol)
   Genes: WP_025330376.1

67. Riboflavin synthase (RBFSa), EC 2.5.1.78
   4-(1-D-Ribitylamino)-5-aminouracil + 3,4-dihydroxy-2-butanone 4-phosphate → 6,7-Dimethyl-8-(1-D-ribityl)lumazine + 2 H2O + Phosphate  (cytosol)
   Genes: SALWKB2_RS03925 [WP_025330378_1] or ribH [WP_038648753_1]

68. Riboflavin synthase (RBFSb), EC 2.5.1.9
   2 6,7-Dimethyl-8-(1-D-ribityl)lumazine → 4-(1-D-Ribitylamino)-5-aminouracil + Riboflavin  (cytosol)
   Genes: ribH [WP_038648753_1]

69. Flavin reductase (FLVR), EC 1.5.1.41
   H+ + Nicotinamide adenine dinucleotide phosphate - reduced + Riboflavin → Nicotinamide adenine dinucleotide phosphate + Reduced riboflavin  (cytosol)
   Genes: cysI [WP_025329674_1] and SALWKB2_RS11110 [WP_038649085_1]

70. Riboflavin kinase (RBFK), EC 2.7.1.26
   ATP + Riboflavin → ADP + FMN + H+  (cytosol)
   Genes: ribF [WP_025330162_1]

71. FMN adenylyltransferase (FMNAT), EC 2.7.7.2
   ATP + FMN + H+ → Flavin adenine dinucleotide oxidized + Diphosphate  (cytosol)
   Genes: ribF [WP_025330162_1]

72. FMN reductase (FMNRx), EC 1.5.1.42
   FMN + H+ + Nicotinamide adenine dinucleotide - reduced → Reduced FMN + Nicotinamide adenine dinucleotide  (cytosol)
   Genes: SALWKB2_RS04380 [WP_025330467_1]

73. FMN reductase (FMNRx2), EC 1.5.1.39
   FMN + H+ + Nicotinamide adenine dinucleotide phosphate - reduced → Reduced FMN + Nicotinamide adenine dinucleotide phosphate  (cytosol)
   Genes: cysI [WP_025329674_1] and SALWKB2_RS11110 [WP_038649085_1]

74. 2,3-dihydroxybenzoylserine hydrolase (DHBSH)
   2,3-dihydroxybenzoylserine + H2O → 2,3-Dihydroxybenzoate + L-Serine  (cytosol)

75. 2,3-dihydro-2,3-dihydroxybenzoate dehydrogenase (DHBD), EC 1.3.1.28
   2,3-Dihydro-2,3-dihydroxybenzoate + Nicotinamide adenine dinucleotide ⇌ 2,3-Dihydroxybenzoate + H+ + Nicotinamide adenine dinucleotide - reduced  (cytosol)
   Genes: SALWKB2_RS10225 [WP_025331579_1]

76. 2,3-dihydroxybenzoate adenylate synthase (DHBS), EC 2.7.7.58
   2,3-Dihydroxybenzoate + ATP + H+ → (2,3-Dihydroxybenzoyl)adenylate + Diphosphate  (cytosol)
   Genes: SALWKB2_RS10195 [WP_025331573_1]

77. Enterochelin synthase (ENTCS)
   3 (2,3-Dihydroxybenzoyl)adenylate + 3 L-seryl-AMP → 6 AMP + Enterochelin + 9 H+  (cytosol)
   Genes: SALWKB2_RS10215 [WP_025331577_1]

78. Enterochelin synthase (ENTCS_1)
   3 (2,3-Dihydroxybenzoyl)adenylate + 3 L-seryl-AMP → 6 AMP + Enterochelin + 6 H+  (cytosol)
   Genes: SALWKB2_RS10215 [WP_025331577_1]

79. 2,3-dihydroxybenzoate adenylate synthase (DHBSr), EC 2.7.7.58
   2,3-Dihydroxybenzoate + ATP → (2,3-Dihydroxybenzoyl)adenylate + Diphosphate  (cytosol)
   Genes: SALWKB2_RS10195 [WP_025331573_1]

80. (L-seryl)adenylate synthase (SERASr)
   ATP + H+ + L-Serine ⇌ Diphosphate + L-seryl-AMP  (cytosol)

81. Erythrose 4-phosphate dehydrogenase (E4PD), EC 1.2.1.72
   D-Erythrose 4-phosphate + H2O + Nicotinamide adenine dinucleotide ⇌ 4-Phospho-D-erythronate + 2 H+ + Nicotinamide adenine dinucleotide - reduced  (cytosol)
   Genes: gap [WP_025329870_1]

82. Erythronate 4-phosphate (4per) dehydrogenase (PERD), EC 1.1.1.290
   4-Phospho-D-erythronate + Nicotinamide adenine dinucleotide ⇌ H+ + Nicotinamide adenine dinucleotide - reduced + 2-Oxo-3-hydroxy-4-phosphobutanoate  (cytosol)

83. O-Phospho-4-hydroxy-L-threonine:2-oxoglutarate aminotransferase (OHPBAT), EC 2.6.1.52
   L-Glutamate + 2-Oxo-3-hydroxy-4-phosphobutanoate ⇌ 2-Oxoglutarate + O-Phospho-4-hydroxy-L-threonine  (cytosol)
   Genes: serC [WP_025330576_1]

84. FAD reductase (FADRx), EC 1.5.1.45
   Flavin adenine dinucleotide oxidized + H+ + Nicotinamide adenine dinucleotide - reduced → Flavin adenine dinucleotide reduced + Nicotinamide adenine dinucleotide  (cytosol)
   Genes: hpaC [WP_025331512_1]

85. FAD reductase (FADRx2), EC 1.5.1.45
   Flavin adenine dinucleotide oxidized + H+ + Nicotinamide adenine dinucleotide phosphate - reduced → Flavin adenine dinucleotide reduced + Nicotinamide adenine dinucleotide phosphate  (cytosol)
   Genes: cysI [WP_025329674_1] and SALWKB2_RS11110 [WP_038649085_1]

86. GDP diphosphokinase (GDPDPK), EC 2.7.6.5
   ATP + GDP → AMP + H+ + Guanosine 3',5'-bis(diphosphate)  (cytosol)
   Genes: SALWKB2_RS07485 [WP_025331050_1] or SALWKB2_RS07620 [WP_051506559_1]

87. Guanosine-3',5'-bis(diphosphate) 3'-diphosphatase (PPGPPDP), EC 3.1.7.2
   H2O + Guanosine 3',5'-bis(diphosphate) → GDP + Diphosphate  (cytosol)
   Genes: SALWKB2_RS07485 [WP_025331050_1]

88. Gamma-glutamylcysteine synthetase (GLUCYS), EC 6.3.2.2
   ATP + L-Cysteine + L-Glutamate → ADP + Gamma-L-Glutamyl-L-cysteine + H+ + Phosphate  (cytosol)

89. Glutathione synthetase (GTHS), EC 6.3.2.3
   ATP + Gamma-L-Glutamyl-L-cysteine + Glycine → ADP + Reduced glutathione + H+ + Phosphate  (cytosol)
   Genes: gshB [WP_025330970_1]

90. Formaldehyde glutathione ligase (spontaneous) (FALGTHLs), EC 4.4.1.22
   Formaldehyde + Reduced glutathione ⇌ Hydroxymethylglutathione  (cytosol)
   Genes: none (spontaneous)

91. Formaldehyde dehydrogenase (FALDH2), EC 1.1.1, 1.1.1.284
   Hydroxymethylglutathione + Nicotinamide adenine dinucleotide ⇌ S-Formylglutathione + H+ + Nicotinamide adenine dinucleotide - reduced  (cytosol)
   Genes: SALWKB2_RS10565 [WP_025331646_1]

92. S-Formylglutathione hydralase (SFGTHi), EC 3.1.2.12
   S-Formylglutathione + H2O → Formate + Reduced glutathione + H+  (cytosol)
   Genes: WP_025331647.1

93. Glutathione oxidoreductase (GTHOr), EC 1.8.1.7
   Oxidized glutathione + H+ + Nicotinamide adenine dinucleotide phosphate - reduced ⇌ 2 Reduced glutathione + Nicotinamide adenine dinucleotide phosphate  (cytosol)

94. GTP cyclohydrolase I (GTPCI), EC 3.5.4.16
   GTP + H2O → 2-Amino-4-hydroxy-6-(erythro-1,2,3-trihydroxypropyl)dihydropteridine triphosphate + Formate + H+  (cytosol)
   Genes: queF [WP_025329682_1] or folE2 [WP_025329992_1]

95. Dihydroneopterin triphosphate pyrophosphatase (DNTPPA), EC 3.6.1.67
   2-Amino-4-hydroxy-6-(erythro-1,2,3-trihydroxypropyl)dihydropteridine triphosphate + H2O → Dihydroneopterin monophosphate + H+ + Diphosphate  (cytosol)
   Genes: SALWKB2_RS04205 [WP_025330432_1] or SALWKB2_RS04340 [WP_025330459_1] or WP_025331110.1 or recQ [WP_025331635_1] or nudB [WP_038648771_1]

96. Dihydroneopterin monophosphate dephosphorylase (DNMPPA), EC 3.6.1.-
   Dihydroneopterin monophosphate + H2O → Dihydroneopterin + Phosphate  (cytosol)
   Genes: SALWKB2_RS04340 [WP_025330459_1] or WP_025331110.1 or recQ [WP_025331635_1]

97. Dihydroneopterin aldolase reversible (DHNPA2r), EC 4.1.2.25
   Dihydroneopterin ⇌ 6-hydroxymethyl dihydropterin + Glycolaldehyde  (cytosol)
   Genes: folB [WP_025331202_1]

98. 6-hydroxymethyl-dihydropterin pyrophosphokinase (HPPK2), EC 2.7.6.3
   6-hydroxymethyl dihydropterin + ATP → 6-hydroxymethyl-dihydropterin pyrophosphate + AMP + H+  (cytosol)
   Genes: folK [WP_025330345_1]

99. GTP cyclohydrolase II (25drapp) (GTPCII2), EC 3.5.4.25
   GTP + 3 H2O → 2,5-Diamino-6-(ribosylamino)-4-(3H)-pyrimidinone 5'-phosphate + Formate + 2 H+ + Diphosphate  (cytosol)
   Genes: WP_025330376.1 or ribA [WP_025330895_1]

100. Diaminohydroxyphosphoribosylaminopryrimidine deaminase (25drapp) (DHPPDA2), EC 3.5.4.26
   2,5-Diamino-6-(ribosylamino)-4-(3H)-pyrimidinone 5'-phosphate + H+ + H2O → 5-Amino-6-(5'-phosphoribosylamino)uracil + Ammonium  (cytosol)
   Genes: ribD [WP_025331011_1]

101. 5-amino-6-(5-phosphoribosylamino)uracil reductase (APRAUR), EC 1.1.1.193
   5-Amino-6-(5'-phosphoribosylamino)uracil + H+ + Nicotinamide adenine dinucleotide phosphate - reduced → 5-Amino-6-(5'-phosphoribitylamino)uracil + Nicotinamide adenine dinucleotide phosphate  (cytosol)
   Genes: ribD [WP_025331011_1]

102. Pyrimidine phosphatase (PMDPHT), EC 3.1.3.-
   5-Amino-6-(5'-phosphoribitylamino)uracil + H2O → 4-(1-D-Ribitylamino)-5-aminouracil + Phosphate  (cytosol)

103. GTP diphosphokinase (GTPDPK), EC 2.7.6.5
   ATP + GTP → AMP + Guanosine 3'-diphosphate 5'-triphosphate + H+  (cytosol)
   Genes: SALWKB2_RS07620 [WP_051506559_1]

104. Guanosine 3'-diphosphate 5'-triphosphate 3'-diphosphatase (GDPTPDP), EC 3.1.7.2
   Guanosine 3'-diphosphate 5'-triphosphate + H2O → GTP + Diphosphate  (cytosol)
   Genes: SALWKB2_RS07485 [WP_025331050_1]

105. Guanosine-5'-triphosphate,3'-diphosphate diphosphatase (GTPDPDP), EC 3.6.1.40
   Guanosine 3'-diphosphate 5'-triphosphate + H2O → H+ + Phosphate + Guanosine 3',5'-bis(diphosphate)  (cytosol)
   Genes: ppx [WP_025330381_1]

106. Hydroxyethylthiazole kinase (HETZK), EC 2.7.1.50
   4-Methyl-5-(2-hydroxyethyl)-thiazole + ATP → 4-Methyl-5-(2-phosphoethyl)-thiazole + ADP + H+  (cytosol)

107. Thiamine-phosphate diphosphorylase (TMPPP), EC 2.5.1.3
   2-Methyl-4-amino-5-hydroxymethylpyrimidine diphosphate + 4-Methyl-5-(2-phosphoethyl)-thiazole + H+ → Diphosphate + Thiamin monophosphate  (cytosol)
   Genes: thiE [WP_025330955_1]

108. Thiamine-phosphate kinase (TMPK), EC 2.7.4.16
   ATP + Thiamin monophosphate → ADP + Thiamine diphosphate  (cytosol)
   Genes: thiL [WP_025329909_1]

109. Hydroxymethylpyrimidine kinase (ATP) (HMPK1), EC 2.7.1.49
   4-Amino-5-hydroxymethyl-2-methylpyrimidine + ATP → 4-Amino-2-methyl-5-phosphomethylpyrimidine + ADP + H+  (cytosol)
   Genes: pdxY [WP_025329879_1] or thiD [WP_025330349_1]

110. Phosphomethylpyrimidine kinase (PMPK), EC 2.7.4.7
   4-Amino-2-methyl-5-phosphomethylpyrimidine + ATP → 2-Methyl-4-amino-5-hydroxymethylpyrimidine diphosphate + ADP  (cytosol)
   Genes: thiD [WP_025330349_1]

111. Isochorismate synthase (ICHORS), EC 5.4.4.2
   Chorismate ⇌ Isochorismate  (cytosol)
   Genes: SALWKB2_RS10220 [WP_025331578_1]

112. Isochorismatase (ICHORT), EC 3.3.2.1
   H2O + Isochorismate → 2,3-Dihydro-2,3-dihydroxybenzoate + Pyruvate  (cytosol)
   Genes: SALWKB2_RS10200 [WP_025331574_1]

113. Lipoyl(octanoyl) transferase (LIPOCT)
   H+ + Octanoyl-ACP (n-C8:0ACP) → Acyl carrier protein + Octanoate (protein bound)  (cytosol)
   Genes: lipB [WP_025330039_1]

114. 3-methyl-2-oxobutanoate hydroxymethyltransferase (MOHMT), EC 2.1.2.11
   3-Methyl-2-oxobutanoate + H2O + 5,10-Methylenetetrahydrofolate → 2-Dehydropantoate + 5,6,7,8-Tetrahydrofolate  (cytosol)
   Genes: panB [WP_025330348_1]

115. 2-dehydropantoate 2-reductase (DPR), EC 1.1.1.169
   2-Dehydropantoate + H+ + Nicotinamide adenine dinucleotide phosphate - reduced → Nicotinamide adenine dinucleotide phosphate + (R)-Pantoate  (cytosol)

116. NAD diphosphatase (NADDP), EC 3.6.1.9
   H2O + Nicotinamide adenine dinucleotide → AMP + 2 H+ + NMN  (cytosol)
   Genes: ligA [WP_037394192_1]

117. Nicotinamide-nucleotide adenylyltransferase (NMNAT), EC 2.7.7.18
   ATP + H+ + NMN → Nicotinamide adenine dinucleotide + Diphosphate  (cytosol)
   Genes: nadD [WP_025331680_1]

118. NAD kinase (NADK), EC 2.7.1.23
   ATP + Nicotinamide adenine dinucleotide → ADP + H+ + Nicotinamide adenine dinucleotide phosphate  (cytosol)
   Genes: SALWKB2_RS03090 [WP_025330224_1]

119. NAD nucleosidase (NADN), EC 3.5.1.-
   H2O + Nicotinamide adenine dinucleotide → ADPribose + H+ + Nicotinamide  (cytosol)

120. Nicotinamidase (NNAM), EC 3.5.1.19
   H2O + Nicotinamide → Nicotinate + Ammonium  (cytosol)
   Genes: SALWKB2_RS03025 [WP_025330211_1] or SALWKB2_RS08785 [WP_025331305_1]

121. Nicotinic acid mononucleotide pyrophosphorylase (NAMNPP), EC 6.3.4.21
   ATP + H2O + Nicotinate + 5-Phospho-alpha-D-ribose 1-diphosphate → ADP + Nicotinate D-ribonucleotide + Phosphate + Diphosphate  (cytosol)
   Genes: pncB [WP_025330876_1]

122. NAD synthase (nh3) (NADS1), EC 6.3.1.5
   ATP + Deamino-NAD+ + Ammonium → AMP + H+ + Nicotinamide adenine dinucleotide + Diphosphate  (cytosol)
   Genes: nadE [WP_025330923_1]

123. Nmn hydrolysis (NMNR), EC 3.1.3.5
   H2O + NMN → Phosphate + N Ribosylnicotinamide C11H15N2O5  (extracellular space)
   Genes: cysI [WP_025329674_1]

124. Phosphopantothenoylcysteine decarboxylase (PPCDC), EC 4.1.1.36
   N-((R)-4-Phosphopantothenoyl)-L-cysteine + H+ → CO2 + Pantetheine 4'-phosphate  (cytosol)
   Genes: WP_025331192.1

125. Pantetheine-phosphate adenylyltransferase (PTPATi), EC 2.7.7.3
   ATP + H+ + Pantetheine 4'-phosphate → Dephospho-CoA + Diphosphate  (cytosol)
   Genes: coaD [WP_025330283_1]

126. Dephospho-CoA kinase (DPCOAK), EC 2.7.1.24
   ATP + Dephospho-CoA → ADP + Coenzyme A + H+  (cytosol)
   Genes: coaE [WP_025329861_1]

127. Pyridoxal kinase (PYDXK), EC 2.7.1.35
   ATP + Pyridoxal → ADP + H+ + Pyridoxal 5'-phosphate  (cytosol)
   Genes: pdxY [WP_025329879_1]

128. O-succinylbenzoate-CoA synthase (SUCBZS), EC 4.2.1.113
   2-Succinyl-6-hydroxy-2,4-cyclohexadiene-1-carboxylate → H2O + O-Succinylbenzoate  (cytosol)

129. O-succinylbenzoate-CoA ligase (SUCBZL), EC 6.2.1.26
   ATP + Coenzyme A + O-Succinylbenzoate → AMP + Diphosphate + O-Succinylbenzoyl-CoA  (cytosol)
   Genes: WP_038648965.1

130. Naphthoate synthase (NPHS), EC 4.1.3.36
   O-Succinylbenzoyl-CoA → Coenzyme A + 1,4-Dihydroxy-2-naphthoate  (cytosol)

131. Coproporphyrinogen oxidase (O2 required) (CPPPGO), EC 1.3.3.3
   Coproporphyrinogen III + 2 H+ + O2 → 2 CO2 + 2 H2O + Protoporphyrinogen IX  (cytosol)
   Genes: hemF [WP_025330363_1] or hutW [WP_051506487_1]

132. Protoporphyrinogen oxidase (aerobic) (PPPGO), EC 1.3.3.4
   1.5 O2 + Protoporphyrinogen IX → 3 H2O + Protoporphyrin  (cytosol)
   Genes: WP_051506507.1 or hemG [WP_080690455_1]

133. Protoporphyrinogen oxidase (anaerobic) (PPPGO3), EC 1.3.3.4
   3 Fumarate + Protoporphyrinogen IX → Protoporphyrin + 3 Succinate  (cytosol)
   Genes: hemG [WP_080690455_1]

134. Oxygen Independent coproporphyrinogen-III oxidase (CPPPGO2), EC 1.3.99.22
   2 S-Adenosyl-L-methionine + Coproporphyrinogen III → 2 CO2 + 2 5'-Deoxyadenosine + 2 L-Methionine + Protoporphyrinogen IX  (cytosol)
   Genes: hemW [WP_025330447_1] or hemN [WP_025331199_1]

135. Glutamate-1-semialdehyde aminotransferase (G1SAT), EC 5.4.3.8
   L-Glutamate 1-semialdehyde ⇌ 5-Amino-4-oxopentanoate  (cytosol)
   Genes: hemL [WP_025330568_1]

136. Porphobilinogen synthase (PPBNGS), EC 4.2.1.24
   2 5-Amino-4-oxopentanoate → H+ + 2 H2O + Porphobilinogen  (cytosol)
   Genes: hemB [WP_025330409_1]

137. Hydroxymethylbilane synthase (HMBS), EC 4.3.1.8
   H2O + 4 Porphobilinogen → Hydroxymethylbilane + 4 Ammonium  (cytosol)
   Genes: hemC [WP_025331029_1]

138. Uroporphyrinogen-III synthase (UPP3S), EC 4.2.1.75
   Hydroxymethylbilane → H2O + Uroporphyrinogen III  (cytosol)
   Genes: SALWKB2_RS07375 [WP_051506465_1]

139. Uroporphyrinogen methyltransferase (UPP3MT), EC 2.1.1.107
   2 S-Adenosyl-L-methionine + Uroporphyrinogen III → 2 S-Adenosyl-L-homocysteine + Dihydrosirohydrochlorin + H+  (cytosol)
   Genes: cysG [WP_025331756_1] or WP_080690484.1

140. Sirohydrochlorin dehydrogenase (NAD) (SHCHD2), EC 1.3.1.76
   Dihydrosirohydrochlorin + Nicotinamide adenine dinucleotide → H+ + Nicotinamide adenine dinucleotide - reduced + Sirohydrochlorin  (cytosol)
   Genes: cysG [WP_025331756_1]

141. Uroporphyrinogen decarboxylase (uroporphyrinogen III) (UPPDC1), EC 4.1.1.37
   4 H+ + Uroporphyrinogen III → 4 CO2 + Coproporphyrinogen III  (cytosol)
   Genes: hemE [WP_025331026_1]

142. Glutamyl-tRNA reductase (GLUTRR), EC 1.2.1.70
   L-Glutamyl-tRNA(Glu) + H+ + Nicotinamide adenine dinucleotide phosphate - reduced → L-Glutamate 1-semialdehyde + Nicotinamide adenine dinucleotide phosphate + TRNA (Glu)  (cytosol)
   Genes: hemA [WP_025330596_1]

143. Glutamyl-tRNA synthetase (GLUTRS), EC 6.1.1.24
   ATP + L-Glutamate + TRNA (Glu) → AMP + L-Glutamyl-tRNA(Glu) + Diphosphate  (cytosol)
   Genes: WP_051506548.1